One subsystem of Lactobacillus salivarius ACS-116-V-Col5a (Tjmoutinho/Lactobacillus), a genome-scale metabolic model of Ligilactobacillus salivarius: 3 reactions and 3 genes.
The model file names no subsystems; reactions are grouped by the subsystem or pathway that their identifiers have in BiGG, VMH, KEGG or MetaCyc, so a group may be only a fragment of its pathway.

1. Shikimate:NADP+ 3-oxidoreductase, EC 1.1.1.25, 1.1.1.282
   NADP + Shikimate <=> NADPH + H+ + 3-Dehydroshikimate  (cytosol)
   Genes: 768728_._4_._peg_._1084

2. L-arogenate:2-oxoglutarate aminotransferase, EC 2.6.1.57, 2.6.1.78
   Oxaloacetate + Pretyrosine <=> L-Aspartate + Prephenate  (cytosol)
   Genes: 768728_._4_._peg_._1849

3. 3-Dehydroquinate hydro-lyase, EC 4.2.1.10
   5-Dehydroquinate => H2O + 3-Dehydroshikimate  (cytosol)
   Genes: 768728_._4_._peg_._1085

Subsystem: Phenylalanine, tyrosine and tryptophan biosynthesis